One subsystem of Fusarium_graminearum_carvefungi_52biomass_shared_interface (JorgeAEP/JorgeEspejel_MasterThesis), a genome-scale metabolic model of Fusarium graminearum: 389 reactions and 4 genes (part 1 of 2).
The model file names no subsystems; reactions are grouped by the subsystem or pathway that their identifiers have in BiGG, VMH, KEGG or MetaCyc, so a group may be only a fragment of its pathway.

- sn-glycerol 3-phosphate(2-) [cytosol] + ubiquinone-6 [mitochondrion] => glycerone phosphate [cytosol] + ubiquinol-6 [mitochondrion]. sn-glycerol 3-phosphate:ubiquinone oxidoreductase (1.1.5.3), encoded by FGSG_03249.
- ubiquinone-6 [mitochondrion] + NADH(2-) [cytosol] + H+ [cytosol] => NAD(1-) [cytosol] + ubiquinol-6 [mitochondrion]. NADH:ubiquinone oxidoreductase (1.6.5.2|1.6.5.9|1.6.5.11 ), encoded by FGSG_01403.
- spermidine(3+) [cytosol] + H2O [cytosol] + ubiquinone-6 [mitochondrion] => 4-ammoniobutanal [cytosol] + trimethylenediaminium(2+) [cytosol] + ubiquinol-6 [mitochondrion]. deoxyhypusine synthase, cytosolic/mitochondrial (EC 2.5.1.46), encoded by XP_011315972.1.
- 4-ammoniobutanal [cytosol] <=> 4-ammoniobutanal [extracellular]. 4-ammoniobutanal export, no gene assigned.
- ATP(4-) [cytosol] + H2O [cytosol] => ADP(3-) [cytosol] + H+ [extracellular] + phosphate [cytosol]. ATP maintenance (3.6.1.5|3.6.3.6) (EC 3.6.3.17), encoded by FGSG_04270.
- ATP(4-) [cytosol] + H2O [cytosol] + L-cysteate(1-) [extracellular] <=> ADP(3-) [cytosol] + H+ [cytosol] + L-cysteate(1-) [cytosol] + phosphate [cytosol]. L-cysteate(1-) export, no gene assigned.
- ATP(4-) [cytosol] + H2O [cytosol] + sphinganine(1+) [cytosol] <=> ADP(3-) [cytosol] + H+ [cytosol] + phosphate [cytosol] + sphinganine(1+) [extracellular]. hydrogenphosphate export, no gene assigned.
- ATP(4-) [cytosol] + H2O [cytosol] + sphingosine(1+) [cytosol] <=> ADP(3-) [cytosol] + H+ [cytosol] + phosphate [cytosol] + sphingosine(1+) [extracellular]. hydrogenphosphate export, no gene assigned.
- 0.026 cardiolipin 1 g (monounsaturated) [mitochondrion] + 0.0145 phosphatidate 1 g (monounsaturated) [cytosol] + 0.3946 Phosphocholine 1 g (monounsaturated) [cytosol] + 0.3372 phosphatidylethanolamine 1 g (monounsaturated) [cytosol] + 0.0425 phosphoserine 1 g (monounsaturated) [cytosol] + 0.1853 1-phosphatidyl-1D-myo-inositol 1 gram (monounsaturated) [cytosol] => phospholipid 1 g [cytosol]. artificial, no gene assigned.
- ash 1 g [extracellular] => ash 1 g [cytosol]. ash 1 g export, no gene assigned.
- hexanoate [cytosol] <=> hexanoate [peroxisome]. hexanoate transport, no gene assigned.
- (3Z)-octenoate [cytosol] <=> (3Z)-octenoate [mitochondrion]. (3Z)-octenoate transport, no gene assigned.
- (3Z)-octenoate [cytosol] <=> (3Z)-octenoate [peroxisome]. (3Z)-octenoate transport, no gene assigned.
- O-acetyl-L-carnitine [peroxisome] + L-carnitine [mitochondrion] <=> O-acetyl-L-carnitine [mitochondrion] + L-carnitine [peroxisome]. L-carnitine/O-acetyl-L-carnitine transport, no gene assigned.
- O-acetyl-L-carnitine [cytosol] + L-carnitine [mitochondrion] <=> O-acetyl-L-carnitine [mitochondrion] + L-carnitine [cytosol]. L-carnitine/O-acetyl-L-carnitine transport, no gene assigned.
- O-acetyl-L-carnitine [peroxisome] + L-carnitine [cytosol] <=> O-acetyl-L-carnitine [cytosol] + L-carnitine [peroxisome]. L-carnitine/O-acetyl-L-carnitine transport, no gene assigned.
- hydrogencarbonate [nucleus] <=> hydrogencarbonate [cytosol]. hydrogencarbonate transport, no gene assigned.
- (9Z)-hexadecenoate [cytosol] <=> (9Z)-hexadecenoate [extracellular]. (9Z)-hexadecenoate export, no gene assigned.
- (9Z)-oleate [cytosol] <=> (9Z)-oleate [extracellular]. (9Z)-octadecenoate export, no gene assigned.
- behenate [cytosol] <=> behenate [extracellular]. behenate export, no gene assigned.
- arachidate [cytosol] <=> arachidate [extracellular]. arachidate export, no gene assigned.
- dodecanoate [cytosol] <=> dodecanoate [extracellular]. dodecanoate export, no gene assigned.
- dodecanoate [cytosol] <=> dodecanoate [peroxisome]. dodecanoate transport, no gene assigned.
- palmitate [cytosol] <=> palmitate [extracellular]. hexadecanoate export, no gene assigned.
- (9Z)-myristoleate [cytosol] <=> (9Z)-myristoleate [extracellular]. myristoleate export, no gene assigned.
- stearate [cytosol] <=> stearate [extracellular]. octadecanoate export, no gene assigned.
- (9Z,12Z)-linoleate [cytosol] <=> (9Z,12Z)-linoleate [extracellular]. linoleate export, no gene assigned.
- tetradecanoate [cytosol] <=> tetradecanoate [extracellular]. tetradecanoate export, no gene assigned.
- (9Z,12Z,15Z)-alpha-linolenate [cytosol] <=> (9Z,12Z,15Z)-alpha-linolenate [extracellular]. (9Z.12Z.15Z)-alpha-linolenoyl-CoA export, no gene assigned.
- hexacosanoyl-CoA [cytosol] <=> hexacosanoyl-CoA [endoplasmic reticulum]. hexacosanoyl-CoA transport, no gene assigned.
- stearoyl-CoA(4-) [cytosol] <=> stearoyl-CoA(4-) [endoplasmic reticulum]. stearoyl-CoA(4-) transport, no gene assigned.
- malonyl-CoA(5-) [cytosol] <=> malonyl-CoA(5-) [endoplasmic reticulum]. malonyl-CoA transport, no gene assigned.
- torulene [cytosol] <=> torulene [extracellular]. torulene export, no gene assigned.
- S-adenosyl-4-methylthio-2-oxobutanoate [cytosol] <=> S-adenosyl-4-methylthio-2-oxobutanoate [extracellular]. S-adenosyl-4-methylthio-2-oxobutanoate export, no gene assigned.
- 9xi-episterol [extracellular] <=> 9xi-episterol [cytosol]. 9xi-episterol export, no gene assigned.
- 9xi-episterol [lipid particle] <=> 9xi-episterol [cytosol]. 9xi-episterol transport, no gene assigned.
- 9xi-episterol [cytosol] <=> 9xi-episterol [endoplasmic reticulum]. 9xi-episteroll transport, no gene assigned.
- ergosterol [lipid particle] <=> ergosterol [cytosol]. ergosterol transport, no gene assigned.
- ergosterol [cytosol] <=> ergosterol [endoplasmic reticulum]. ergosterol transport, no gene assigned.
- lanosterol [extracellular] <=> lanosterol [cytosol]. Lanosterol export, no gene assigned.
- lanosterol [lipid particle] <=> lanosterol [cytosol]. Lanosterol transport, no gene assigned.
- lanosterol [cytosol] <=> lanosterol [endoplasmic reticulum]. lanosterol transport, no gene assigned.
- fecosterol [lipid particle] <=> fecosterol [cytosol]. fecosterol transport, no gene assigned.
- fecosterol [cytosol] <=> fecosterol [endoplasmic reticulum]. fecosterol transport, no gene assigned.
- zymosterol ester [lipid particle] <=> zymosterol ester [cytosol]. zymosterol ester transport, no gene assigned.
- zymosterol ester [cytosol] <=> zymosterol ester [endoplasmic reticulum]. zymosterol ester transport, no gene assigned.
- ergosterol ester [extracellular] <=> ergosterol ester [cytosol]. ergosterol ester export, no gene assigned.
- ergosteryl ester [lipid particle] <=> ergosterol ester [cytosol]. ergosterol ester transport, no gene assigned.
- ergosterol ester [cytosol] <=> ergosteryl ester [endoplasmic reticulum]. ergosterol ester transport, no gene assigned.
- episterol ester [extracellular] <=> episterol ester [cytosol]. episterol ester export, no gene assigned.
- episterol ester [lipid particle] <=> episterol ester [cytosol]. episterol ester transport, no gene assigned.
- episterol ester [cytosol] <=> episterol ester [endoplasmic reticulum]. episterol ester transport, no gene assigned.
- fecosterol ester [lipid particle] <=> fecosterol ester [cytosol]. fecosterol ester transport, no gene assigned.
- fecosterol ester [cytosol] <=> fecosterol ester [endoplasmic reticulum]. fecosterol ester transport, no gene assigned.
- lanosterol ester [extracellular] <=> lanosterol ester [cytosol]. lanosterol ester export, no gene assigned.
- lanosteryl ester [lipid particle] <=> lanosterol ester [cytosol]. lanosterol ester transport, no gene assigned.
- lanosterol ester [cytosol] <=> lanosteryl ester [endoplasmic reticulum]. lanosterol ester transport, no gene assigned.
- siroheme(8-) [cytosol] <=> siroheme(8-) [extracellular]. siroheme export, no gene assigned.
- ferricytochrome c [cytosol] <=> ferricytochrome c [mitochondrion]. ferricytochrome c transport, no gene assigned.
- ferrocytochrome c [cytosol] <=> ferrocytochrome c [mitochondrion]. ferrocytochrome c transport, no gene assigned.
- lycopene [cytosol] <=> lycopene [extracellular]. Lycopene export, no gene assigned.
- octanoate [cytosol] <=> octanoate [extracellular]. octanoate export, no gene assigned.
- octanoate [cytosol] <=> octanoate [peroxisome]. octanoate transport, no gene assigned.
- folate(2-) [cytosol] <=> folate(2-) [extracellular]. folate export, no gene assigned.
- neurosporaxanthin [cytosol] <=> neurosporaxanthin [extracellular]. neurosporaxanthin export, no gene assigned.
- 2,5-furandimethanol [cytosol] <=> 2,5-furandimethanol [extracellular]. 2.5-furandimethanol export, no gene assigned.
- pseudouridine [cytosol] <=> pseudouridine [extracellular]. pseudouridine export, no gene assigned.
- 3-methyl-2-butenal [cytosol] <=> 3-methyl-2-butenal [extracellular]. 3-methyl-2-butenal export, no gene assigned.
- guaiacol [cytosol] <=> guaiacol [extracellular]. guaiacol export, no gene assigned.
- 4-vinylguaiacol [cytosol] <=> 4-vinylguaiacol [extracellular]. 4-Vinylguaiacol export, no gene assigned.
- phytosphingosine(1+) [cytosol] <=> phytosphingosine(1+) [extracellular]. phytosphingosine(1+) export, no gene assigned.
- putrescine [cytosol] <=> putrescine [extracellular]. putrescine export, no gene assigned.
- fatty acid [lipid particle] <=> fatty acid [cytosol]. fatty acid transport, no gene assigned.
- acyl-CoA [cytosol] <=> acyl-CoA [endoplasmic reticulum]. acyl-CoA transport, no gene assigned.
- oxaloacetate(2-) [cytosol] <=> oxaloacetate(2-) [peroxisome]. oxaloacetate(2-) transport, no gene assigned.
- sphingomyelin 26 [cytosol] <=> sphingomyelin 26 [extracellular]. sphingomyelin export, no gene assigned.
- sphingomyelin 24 [cytosol] <=> sphingomyelin 24 [extracellular]. sphingomyelin export, no gene assigned.
- ceramide D (C24) [cytosol] <=> ceramide D (C24) [extracellular]. ceramide C (C24) export, no gene assigned.
- ceramide D (C26) [cytosol] <=> ceramide D (C26) [extracellular]. ceramide C (C26) export, no gene assigned.
- icosanoyl-CoA(4-) [cytosol] + ATP(4-) [cytosol] + 2 H2O [cytosol] => arachidate [peroxisome] + ADP(3-) [cytosol] + coenzyme A(4-) [peroxisome] + phosphate [cytosol] + 2 H+ [cytosol]. acyl-CoA transport to peroxisome, no gene assigned.
- coenzyme A(4-) [cytosol] <=> coenzyme A(4-) [peroxisome]. coenzyme A(4-) transport, no gene assigned.
- behenoyl-CoA(4-) [cytosol] + ATP(4-) [cytosol] + 2 H2O [cytosol] => behenate [peroxisome] + ADP(3-) [cytosol] + coenzyme A(4-) [peroxisome] + phosphate [cytosol] + 2 H+ [cytosol]. acyl-CoA transport to peroxisome, no gene assigned.
- hexacosanoyl-CoA [cytosol] + ATP(4-) [cytosol] + 2 H2O [cytosol] => cerotate [peroxisome] + ADP(3-) [cytosol] + coenzyme A(4-) [peroxisome] + phosphate [cytosol] + 2 H+ [cytosol]. acyl-CoA transport to peroxisome, no gene assigned.
- tetracosanoyl-CoA [cytosol] + ATP(4-) [cytosol] + 2 H2O [cytosol] => lignocerate [peroxisome] + ADP(3-) [cytosol] + coenzyme A(4-) [peroxisome] + phosphate [cytosol] + 2 H+ [cytosol]. acyl-CoA transport to peroxisome, no gene assigned.
- (9Z)-tetradecenoyl-CoA [cytosol] + ATP(4-) [cytosol] + 2 H2O [cytosol] => (9Z)-myristoleate [mitochondrion] + ADP(3-) [cytosol] + coenzyme A(4-) [mitochondrion] + phosphate [cytosol] + 2 H+ [cytosol]. acyl-CoA transport to peroxisome, no gene assigned.
- ATP(4-) [cytosol] + stearoyl-CoA(4-) [cytosol] + 2 H2O [cytosol] => stearate [mitochondrion] + ADP(3-) [cytosol] + coenzyme A(4-) [mitochondrion] + phosphate [cytosol] + 2 H+ [cytosol]. acyl-CoA transport to peroxisome, no gene assigned.
- meso-butane-2,3-diol [cytosol] <=> meso-butane-2,3-diol [extracellular]. meso-butane-2.3-diol export, no gene assigned.
- 2,3-dihydroxybenzoate [extracellular] <=> 2,3-dihydroxybenzoate [cytosol]. 2.3-dihydroxybenzoate export, no gene assigned.
- salicyl alcohol [extracellular] <=> salicyl alcohol [cytosol]. salicyl alcohol export, no gene assigned.
- (2-hydroxyphenyl)acetate [cytosol] + H+ [cytosol] <=> (2-hydroxyphenyl)acetate [extracellular] + H+ [extracellular]. (2-hydroxyphenyl)acetate export, no gene assigned.
- 2-oxobutanoate [cytosol] <=> 2-oxobutanoate [extracellular]. 2-Oxobutanoate export, no gene assigned.
- 2-oxobutanoate [cytosol] <=> 2-oxobutanoate [mitochondrion]. 2-Oxobutanoate transport, no gene assigned.
- 2-oxoadipate(2-) [mitochondrion] => 2-oxoadipate(2-) [cytosol]. 2-oxoadipate(2-) transport, no gene assigned.
- 2-oxoadipate(2-) [mitochondrion] + 2-oxoglutarate [cytosol] <=> 2-oxoadipate(2-) [cytosol] + 2-oxoglutarate [mitochondrion]. 2-oxoglutarate(2-)/2-oxoadipate(2-) transport, no gene assigned.
- 2-oxoglutarate [cytosol] + (S)-malate [mitochondrion] <=> 2-oxoglutarate [mitochondrion] + (S)-malate [cytosol]. 2-oxoglutarate(2-)/(S)-malate(2-) transport, no gene assigned.
- citrate(3-) [cytosol] + (S)-malate [mitochondrion] <=> citrate(3-) [mitochondrion] + (S)-malate [cytosol]. (S)-malate(2-)/citrate(3-) transport, no gene assigned.
- 2-oxoglutarate [cytosol] + citrate(3-) [mitochondrion] => 2-oxoglutarate [mitochondrion] + citrate(3-) [cytosol]. 2-oxoglutarate(2-) transport, no gene assigned.
- citrate(3-) [extracellular] + H+ [extracellular] <=> citrate(3-) [cytosol] + H+ [cytosol]. citrate(3-) export, no gene assigned.
- citrate(3-) [cytosol] + isocitric acid [mitochondrion] <=> citrate(3-) [mitochondrion] + isocitric acid [cytosol]. citrate/isocitric acid transport, no gene assigned.
- isocitric acid [cytosol] <=> isocitric acid [peroxisome]. isocitric acid transport, no gene assigned.
- citrate(3-) [cytosol] + isocitric acid [peroxisome] <=> citrate(3-) [peroxisome] + isocitric acid [cytosol]. citrate/isocitric acid transport, no gene assigned.
- H+ [extracellular] + isocitric acid [extracellular] <=> H+ [cytosol] + isocitric acid [cytosol]. isocitric acid export, no gene assigned.
- (S)-malate [cytosol] + succinate(2-) [mitochondrion] <=> (S)-malate [mitochondrion] + succinate(2-) [cytosol]. (S)-malate(2-) transport, no gene assigned.
- 2 H+ [extracellular] + succinate(2-) [extracellular] <=> 2 H+ [cytosol] + succinate(2-) [cytosol]. succinate(2-) export, no gene assigned.
- fumarate(2-) [mitochondrion] + succinate(2-) [cytosol] <=> fumarate(2-) [cytosol] + succinate(2-) [mitochondrion]. succinate(2-) transport (1.3.99.1), no gene assigned.
- fumarate(2-) [extracellular] + 2 H+ [extracellular] <=> fumarate(2-) [cytosol] + 2 H+ [cytosol]. fumarate(2-) export, no gene assigned.
- (S)-malate [cytosol] + phosphate [mitochondrion] => (S)-malate [mitochondrion] + phosphate [cytosol]. (S)-malate(2-) transport, no gene assigned.
- (S)-malate [extracellular] <=> (S)-malate [cytosol]. (S)-malate transport (temporary copy-only interface), no gene assigned.
- 3,4-dimethoxy cinnamic acid [cytosol] <=> 3,4-dimethoxy cinnamic acid [extracellular]. 3.4-dimethoxy cinnamic acid export, no gene assigned.
- 3-carboxy-3-hydroxy-4-methylpentanoate [cytosol] <=> 3-carboxy-3-hydroxy-4-methylpentanoate [extracellular]. 3-Carboxy-3-hydroxy-4-methylpentanoate export, no gene assigned.
- 3-carboxy-3-hydroxy-4-methylpentanoate [cytosol] + H+ [cytosol] <=> 3-Carboxy-3-hydroxy-4-methylpentanoate [mitochondrion] + H+ [mitochondrion]. 3-Carboxy-3-hydroxy-4-methylpentanoate transport, no gene assigned.
- 3-hydroxybenzoate [extracellular] <=> 3-hydroxybenzoate [cytosol]. 3-hydroxybenzoate export, no gene assigned.
- 3-methyl-2-oxobutanoate [mitochondrion] => 3-methyl-2-oxobutanoate [cytosol]. 3-Methyl-2-oxobutanoate transport, no gene assigned.
- (S)-3-methyl-2-oxopentanoate [extracellular] <=> (S)-3-methyl-2-oxopentanoate [cytosol]. (S)-3-methyl-2-oxopentanoate export, no gene assigned.
- 3-methylthiopropanal [cytosol] <=> 3-methylthiopropanal [extracellular]. 3-methylthiopropanal export, no gene assigned.
- 4-aminobenzoate [cytosol] <=> 4-aminobenzoate [extracellular]. 4-aminobenzoate export, no gene assigned.
- 4-hydroxybenzoate [extracellular] <=> 4-hydroxybenzoate [cytosol]. 4-Hydroxybenzoate export, no gene assigned.
- 4-hydroxybenzoate [cytosol] <=> 4-hydroxybenzoate [mitochondrion]. 4-Hydroxybenzoate transport, no gene assigned.
- (4-hydroxyphenyl)acetaldehyde [cytosol] <=> (4-hydroxyphenyl)acetaldehyde [extracellular]. (4-hydroxyphenyl)acetaldehyde export, no gene assigned.
- 4-methyl-2-oxopentanoate [cytosol] <=> 4-methyl-2-oxopentanoate [mitochondrion]. 4-Methyl-2-oxopentanoate transport, no gene assigned.
- 5S,8R-DiHODE [cytosol] <=> 5S,8R-DiHODE [extracellular]. 5S.8R-DiHODE export, no gene assigned.
- 5-amino-4-oxopentanoate [cytosol] <=> 5-amino-4-oxopentanoate [extracellular]. 5aop_e export, no gene assigned.
- 5-amino-4-oxopentanoate [cytosol] <=> 5-amino-4-oxopentanoate [mitochondrion]. 5-amino-4-oxopentanoate transport, no gene assigned.
- 8-amino-7-oxononanoic acid zwitterion [extracellular] + H+ [extracellular] <=> 8-amino-7-oxononanoic acid zwitterion [cytosol] + H+ [cytosol]. 8-amino-7-oxononanoic acid zwitterion export, no gene assigned.
- L-arabinitol [extracellular] <=> L-arabinitol [cytosol]. L-arabinitol export, no gene assigned.
- 4-aminobutanoate [extracellular] + H+ [extracellular] <=> 4-aminobutanoate [cytosol] + H+ [cytosol]. 4-aminobutanoate export, no gene assigned.
- 4-aminobutanoate [cytosol] <=> 4-aminobutanoate [mitochondrion]. 4-aminobutanoate transport, no gene assigned.
- acetaldehyde [mitochondrion] <=> acetaldehyde [cytosol]. Acetaldehyde transport, no gene assigned.
- acetaldehyde [cytosol] <=> acetaldehyde [extracellular]. Acetaldehyde export, no gene assigned.
- acetamide [cytosol] <=> acetamide [extracellular]. acetamide export, no gene assigned.
- N-acetyl-D-glucosamine [extracellular] <=> N-acetyl-D-glucosamine [cytosol]. N-Acetyl-D-glucosamine export, no gene assigned.
- holo-[acp] [mitochondrion] <=> holo-[acp] [cytosol]. holo-[acp] transport, no gene assigned.
- acetate [cytosol] <=> acetate [extracellular]. Acetate export, no gene assigned.
- (R)-acetoin [cytosol] <=> (R)-acetoin [extracellular]. (R)-Acetoin export, no gene assigned.
- gamma-Amino-gamma-cyanobutanoate [extracellular] <=> gamma-amino-gamma-cyanobutanoate [cytosol]. gamma-Amino-gamma-cyanobutanoate export, no gene assigned.
- adenine [extracellular] + H+ [extracellular] <=> adenine [cytosol] + H+ [cytosol]. Adenine export, no gene assigned.
- alpha-D-galactosyl-(1->3)-1D-myo-inositol [cytosol] <=> alpha-D-galactosyl-(1->3)-1D-myo-inositol [extracellular]. D-Galactosyl-(1->3)-1D-myo-inositol export, no gene assigned.
- S-adenosyl-L-homocysteine zwitterion [cytosol] <=> S-adenosyl-L-homocysteine zwitterion [mitochondrion]. S-adenosyl-L-homocysteine zwitterion transport, no gene assigned.
- 2-oxoglutarate [extracellular] + H+ [extracellular] <=> 2-oxoglutarate [cytosol] + H+ [cytosol]. 2-oxoglutarate(2-) export, no gene assigned.
- L-alanine zwitterion [extracellular] + H+ [extracellular] <=> L-alanine zwitterion [cytosol] + H+ [cytosol]. L-alanine zwitterion export, no gene assigned.
- hexadecane [extracellular] <=> hexadecane [cytosol]. hexadecane export, no gene assigned.
- urea-1-carboxylate [extracellular] <=> urea-1-carboxylate [cytosol]. urea-1-carboxylate export, no gene assigned.
- allantoin [cytosol] <=> allantoin [extracellular]. allantoin export, no gene assigned.
- allantoate [extracellular] <=> allantoate [cytosol]. allantoate export, no gene assigned.
- S-adenosyl-L-methionine zwitterion [extracellular] + H+ [extracellular] <=> S-adenosyl-L-methionine zwitterion [cytosol] + H+ [cytosol]. S-adenosyl-L-methionine zwitterion export, no gene assigned.
- S-adenosyl-L-methionine zwitterion [cytosol] <=> S-adenosyl-L-methionine zwitterion [mitochondrion]. S-adenosyl-L-methionine zwitterion transport, no gene assigned.
- alpha-aminopropionitrile [extracellular] <=> alpha-aminopropionitrile [cytosol]. alpha-aminopropionitrile export, no gene assigned.
- arbutin [extracellular] <=> arbutin [cytosol]. arbutin export, no gene assigned.
- L-argininium [extracellular] + H+ [extracellular] <=> L-argininium [cytosol] + H+ [cytosol]. L-argininium(1+) export, no gene assigned.
- L-asparagine zwitterion [extracellular] + H+ [extracellular] <=> L-asparagine zwitterion [cytosol] + H+ [cytosol]. L-asparagine zwitterion export, no gene assigned.
- L-aspartate [extracellular] + 2 H+ [extracellular] <=> L-aspartate [cytosol] + 2 H+ [cytosol]. L-aspartate(1-) export, no gene assigned.
- AMP(2-) [peroxisome] + ATP(4-) [cytosol] <=> AMP(2-) [cytosol] + ATP(4-) [peroxisome]. transport, no gene assigned.
- beta-alanine zwitterion [extracellular] + H+ [extracellular] <=> beta-alanine zwitterion [cytosol] + H+ [cytosol]. beta-alanine zwitterion export, no gene assigned.
- betaine aldehyde [extracellular] <=> betaine aldehyde [cytosol]. betaine aldehyde export, no gene assigned.
- 3-beta-D-galactosyl-sn-glycerol [cytosol] <=> 3-beta-D-galactosyl-sn-glycerol [extracellular]. Galactosylglycerol export, no gene assigned.
- (R,R)-butane-2,3-diol [cytosol] <=> (R,R)-butane-2,3-diol [extracellular]. (R.R)-butane-2.3-diol export, no gene assigned.
- biotinate [extracellular] + H+ [extracellular] <=> biotinate [cytosol] + H+ [cytosol]. biotin export, no gene assigned.
- Catechol [extracellular] <=> Catechol [cytosol]. catechol export, no gene assigned.
- Chitin monomer [extracellular] <=> Chitin monomer [cytosol]. chitin export, no gene assigned.
- L-citrulline zwitterion [cytosol] <=> L-citrulline zwitterion [extracellular]. L-citrulline zwitterion export, no gene assigned.
- CMP(2-) [extracellular] + H+ [extracellular] <=> CMP(2-) [cytosol] + H+ [cytosol]. CMP(2-) export, no gene assigned.
- CO2 [extracellular] <=> CO2 [cytosol]. carbon dioxide export, no gene assigned.
- CO2 [cytosol] <=> CO2 [mitochondrion]. carbon dioxide transport, no gene assigned.
- CO2 [nucleus] <=> CO2 [cytosol]. carbon dioxide transport, no gene assigned.
- CO2 [cytosol] <=> CO2 [endoplasmic reticulum]. carbon dioxide transport, no gene assigned.
- CO2 [cytosol] <=> CO2 [peroxisome]. carbon dioxide transport, no gene assigned.
- coenzyme A(4-) [cytosol] <=> coenzyme A(4-) [endoplasmic reticulum]. coenzyme A(4-) transport, no gene assigned.
- CMP(2-) [mitochondrion] + CTP(4-) [cytosol] + 2 H+ [cytosol] => CMP(2-) [cytosol] + CTP(4-) [mitochondrion] + 2 H+ [mitochondrion]. CMP(2-) transport, no gene assigned.
- L-cysteine zwitterion [extracellular] + H+ [extracellular] <=> L-cysteine zwitterion [cytosol] + H+ [cytosol]. L-cysteine zwitterion export, no gene assigned.
- L-cystathionine dizwitterion [extracellular] <=> L-cystathionine dizwitterion [cytosol]. L-cystathionine dizwitterion export, no gene assigned.
- cytidine [extracellular] + H+ [extracellular] <=> cytidine [cytosol] + H+ [cytosol]. Cytidine export, no gene assigned.
- 2'-deoxyadenosine [extracellular] + H+ [extracellular] <=> 2'-deoxyadenosine [cytosol] + H+ [cytosol]. 2'-deoxyadenosine export, no gene assigned.
- D-alanine zwitterion [extracellular] + H+ [extracellular] <=> D-alanine zwitterion [cytosol] + H+ [cytosol]. D-alanine zwitterion export, no gene assigned.
- D-alanine zwitterion [cytosol] <=> D-alanine zwitterion [peroxisome]. D-alanine zwitterion transport, no gene assigned.
- 7,8-diaminononanoate cation [extracellular] + H+ [extracellular] <=> 7,8-diaminononanoate cation [cytosol] + H+ [cytosol]. 7.8-diaminononanoate cation export, no gene assigned.
- 2'-deoxycytidine [extracellular] + H+ [extracellular] <=> 2'-deoxycytidine [cytosol] + H+ [cytosol]. 2'-deoxycytidine export, no gene assigned.
- dihydroxyacetone [cytosol] <=> dihydroxyacetone [extracellular]. Dihydroxyacetone export, no gene assigned.
- 2'-deoxyinosine [extracellular] + H+ [extracellular] <=> 2'-deoxyinosine [cytosol] + H+ [cytosol]. 2'-deoxyinosine export, no gene assigned.
- H+ [extracellular] + (R)-lactate [extracellular] <=> H+ [cytosol] + (R)-lactate [cytosol]. (R)-lactate export, no gene assigned.
- (R)-lactate [cytosol] <=> (R)-lactate [peroxisome]. (R)-lactate transport, no gene assigned.
- H+ [cytosol] + (R)-lactate [cytosol] <=> H+ [mitochondrion] + (R)-lactate [mitochondrion]. (R)-lactate transport, no gene assigned.
- N,N-dimethylethanolamine [extracellular] <=> N,N-dimethylethanolamine [cytosol]. N-dimethylethanolamine export, no gene assigned.
- N,N-dimethylglycine zwitterion [extracellular] <=> N,N-dimethylglycine zwitterion [cytosol]. N.N-dimethylglycine zwitterion export, no gene assigned.
- dTMP(2-) [cytosol] <=> dTMP(2-) [extracellular]. dTMP(2-) export, no gene assigned.
- dTTP(4-) [extracellular] <=> dTTP(4-) [cytosol]. dTTP(4-) export, no gene assigned.

Subsystem: Transport